AGORA2 Escherichia coli DEC1B, a genome-scale metabolic model of Escherichia coli DEC1B: subsystems with one or two reactions

Toluene degradation
1. (3S)-3-Hydroxyacyl-CoA:NAD+ oxidoreductase (3HACOAOR)
   (Hydroxymethylphenyl)succinyl-CoA + Nicotinamide adenine dinucleotide ⇌ Benzoylsuccinyl-CoA + proton + Nicotinamide adenine dinucleotide - reduced  (cytosol)
   Genes: BC88_RS03675 or BC88_RS11570
2. 4-Carboxymethyl-4-methylbut-2-en-1,4-olide methylmutase (CMMBMM)
   4-Methylmuconolactone ⇌ 3-Methylmuconolactone  (cytosol)
   Genes: WP_001298348.1

Carbon fixation pathways in prokaryotes
1. 3-Hydroxypropionyl-CoA hydro-lyase (3HPCOAHL)
   3-hydroxypropanoyl-CoA(4-) ⇌ Water + acryloyl-CoA(4-)  (cytosol)
   Genes: (BC88_RS03675 or BC88_RS11570) or (WP_001069461.1 or BC88_RS14145)

Glycine, serine and threonine metabolism
1. 2-Aminobut-2-enoate aminohydrolase (spontaneous) (ABAH)
   2-Aminobut-2-enoate + Water ⇌ 2-Oxobutanoate + Ammonium  (cytosol)
   Genes: BC88_RS13815

Atrazine degradation
1. biuret amidohydrolase (BUAMDH)
   Biuret + Water ⇌ Allophanate + Ammonium  (cytosol)
   Genes: BC88_RS06635 or WP_000114984.1
2. Biuret amidohydrolase (BURTADH)
   Biuret + Water + proton ⇌ Carbon dioxide + Ammonium + Urea  (cytosol)
   Genes: BC88_RS06635 or WP_000114984.1

Transport, extracellular
1. Benzamide diffusion extracellular to periplasm (BZAMtex)
   Benzamide [extracellular space] ⇌ Benzamide [periplasm]

C5-branched dibasic acid metabolism
1. (3S)-citryl-CoA oxaloacetate-lyase (acetyl-CoA-forming) (CCOAOAAL)
   (3S)-Citryl-CoA ⇌ Acetyl-CoA + proton + Oxaloacetate  (cytosol)
   Genes: BC88_RS17945 or WP_000478684.1

Oxidative phosphorylation
1. Cytochrome c peroxidase (CCP), EC 1.11.1.5
   2 Ferrocytochrome C + Hydrogen peroxide + 2 proton → 2 Ferricytochrome c + 2 Water  (cytosol)
   Genes: WP_000784832.1
2. Inorganic Diphosphatase (PPA), EC 3.6.1.1
   Water + Diphosphate → proton + 2 hydrogenphosphate  (cytosol)
   Genes: WP_000055072.1 or BC88_RS01255

Biosynthesis of siderophore group nonribosomal peptides
1. isochorismatase (ICHORT), EC 3.3.2.1
   Water + Isochorismate → 2,3-Dihydro-2,3-dihydroxybenzoate + Pyruvate  (cytosol)
   Genes: BC88_RS20960 or (BC88_RS03755 or WP_000891621.1)
2. 2,3-dihydro-2,3-dihydroxybenzoate dehydrogenase (DHBD), EC 1.3.1.28
   2,3-Dihydro-2,3-dihydroxybenzoate + Nicotinamide adenine dinucleotide ⇌ 2,3-Dihydroxybenzoate + proton + Nicotinamide adenine dinucleotide - reduced  (cytosol)
   Genes: BC88_RS20955

Nicotine degradation
1. 2,3-Dimethylmalate pyruvate-lyase (DMMPL)
   2,3-Dimethylmalate ⇌ Propionate + Pyruvate  (cytosol)
   Genes: WP_000639996.1
2. Methylitaconate delta2-delta3-isomerase (MACNTDI)
   Methylitaconate ⇌ 2,3-Dimethylmaleate  (cytosol)
   Genes: WP_000715213.1

Heparan sulfate degradation
1. B-galactosidase (Lactulose) (GALASE_LACTL)
   Water + Lactulose → D-Fructose + D-Galactose  (cytosol)
   Genes: 868134.3.389_12.peg

tRNA Charging
1. glutamyl-tRNA reductase (GLUTRR), EC 1.2.1.70
   L-Glutamyl-tRNA(Glu) + proton + Nicotinamide adenine dinucleotide phosphate - reduced → L-Glutamate 1-semialdehyde + Nicotinamide adenine dinucleotide phosphate + tRNA (Glu)  (cytosol)
   Genes: BC88_RS17400 or WP_001339595.1
2. Glutamyl-tRNA synthetase (GLUTRS), EC 6.1.1.17
   ATP + L-glutamate + tRNA (Glu) → AMP + L-Glutamyl-tRNA(Glu) + Diphosphate  (cytosol)
   Genes: BC88_RS11345

Inorganic ion metabolism
1. Hg:NADP+ oxidoreductase (HGOR)
   Mercury + Nicotinamide adenine dinucleotide phosphate ⇌ proton + Hg2+ + Nicotinamide adenine dinucleotide phosphate - reduced  (cytosol)
   Genes: BC88_RS13270

Glycosphingolipid metabolism
1. Beta-Galactosidase (HMR_0819), EC 3.2.1.23
   gibberellin A1(1-) + Water → GA2 + D-Galactose  (cytosol)
   Genes: WP_000177862.1 or BC88_RS21970

Arachidonic acid metabolism
1. Glutathione Peroxidase (HMR_0960), EC 1.11.1.9
   5(S)-HPETE(1-) + 2 Reduced glutathione → 5(S)-HETE + Oxidized glutathione + Water  (cytosol)
   Genes: BC88_RS15035 or WP_001154183.1

Bile acid synthesis
1. Propanoyl Coenzyme A C-Acyltransferase cytosolic (HMR_1710c)
   3a,7a-Dihydroxy-5b-24-oxocholestanoyl-CoA + Coenzyme A → chenodeoxycholoyl coenzyme a + Propanoyl-CoA  (cytosol)
   Genes: WP_001298545.1 or BC88_RS21980
2. Alcohol Dehydrogenase Bile Acid Biosynthesis (r0739)
   Nicotinamide adenine dinucleotide + 5beta-cholestane-3alpha,7alpha,26-triol ⇌ proton + Nicotinamide adenine dinucleotide - reduced + 3alpha,7alpha-dihydroxy-5beta-cholestan-26-al  (cytosol)
   Genes: BC88_RS03505 or BC88_RS16125 or WP_000737381.1 or WP_012578983.1 or BC88_RS05205 or BC88_RS22030 or BC88_RS17230 or WP_032160925.1 or WP_000234753.1 or BC88_RS20520 or BC88_RS01055 or WP_001058802.1 or WP_000645206.1

Histone phosphorylation
1. [Protein]-L-serine epimerase (LSERE)
   Protein serine ⇌ [Protein]-D-serine  (cytosol)
   Genes: BC88_RS02995 or WP_000959841.1 or BC88_RS00360 or WP_000490358.1
2. ATP:protein-L-histidine N(pi)-phosphotransferase (PHPT)
   ATP + Protein histidine → ADP + proton + Protein N-pros-phosphohistidine  (cytosol)
   Genes: BC88_RS11785 or BC88_RS07410 or WP_000095707.1

Limonene and pinene degradation
1. cis-2-Methyl-5-isopropylhexa-2,5-dienal dehydrogenase (MIPHDDH)
   cis-2-Methyl-5-isopropylhexa-2,5-dienal + Water + Nicotinamide adenine dinucleotide ⇌ cis-2-Methyl-5-isopropylhexa-2,5-dienoic acid + 2 proton + Nicotinamide adenine dinucleotide - reduced  (cytosol)
   Genes: WP_000799949.1 or BC88_RS06005 or WP_001289165.1
2. trans-2-Methyl-5-isopropylhexa-2,5-dienal dehydrogenase (TMIPHDH)
   Water + Nicotinamide adenine dinucleotide + trans-2-Methyl-5-isopropylhexa-2,5-dienal ⇌ 2 proton + Nicotinamide adenine dinucleotide - reduced + trans-2-Methyl-5-isopropylhexa-2,5-dienoic acid  (cytosol)
   Genes: BC88_RS06005 or WP_000799949.1 or WP_001289165.1

Naphthalene degradation
1. Spore photoproduct lyase (EC 4.1.99.-) (NP2MSUCCS)
   2-Methylnaphthalene + Fumarate → Naphthyl-2-methyl-succinic acid  (cytosol)
   Genes: WP_001076989.1
2. Acetyl-CoA:acetoacetyl-CoA transferase, alpha subunit (EC 2.8.3.8) (SNCOAT), EC 2.8.3.-
   Naphthyl-2-methyl-succinic acid + Succinyl-CoA ⇌ Naphthyl-2-methyl-succinyl-CoA + Succinate  (cytosol)
   Genes: (BC88_RS12120 or BC88_RS15125) and (BC88_RS12125 or BC88_RS15125)

D-Arginine and D-ornithine metabolism
1. Ornithine racemase (ORNR)
   Ornithine ⇌ D-ornithinium(1+)  (cytosol)
   Genes: BC88_RS11570 or BC88_RS03675

Cyanoamino acid metabolism
1. (Z)-phenylacetaldehyde-oxime hydro-lyase (PACALDOHL)
   (Z)-Phenylacetaldehyde oxime ⇌ Benzyl cyanide + Water  (cytosol)
   Genes: BC88_RS02265 or BC88_RS17525 or WP_000197873.1

CoA catabolism
1. (R)-Pantetheine Amidohydrolase (PNTEH), EC 3.5.1.92
   Water + pantetheine → cysteaminium + (R)-Pantothenate  (cytosol)
   Genes: BC88_RS14915 or WP_000368502.1
2. ATP:Pantothenate 4-Phosphotransferase (r0679), EC 2.7.1.33
   N-[(R)-pantothenoyl]-L-cysteinate + ATP ⇌ N-((R)-4-Phosphopantothenoyl)-L-cysteine + ADP + proton  (cytosol)
   Genes: BC88_RS02935

Lipoate metabolism
1. RE1944 (RE1944C), EC 2.3.1.65
   ATP + Lipoate ⇌ lipoyl-AMP(1-) + Diphosphate  (cytosol)
   Genes: BC88_RS23660 or BC88_RS23655

Isoquinoline alkaloid biosynthesis
1. (R)-reticuline:NADP+ oxidoreductase (RTCLNOR)
   1,2-Dehydroreticulinium + Nicotinamide adenine dinucleotide phosphate - reduced ⇌ Nicotinamide adenine dinucleotide phosphate + (R)-Reticuline  (cytosol)
   Genes: BC88_RS05670
2. S-Adenosyl-L-methionine:unsaturated-phospholipid methyltransferase (SALMMT)
   S-Adenosyl-L-methionine + Phospholipid olefinic fatty acid ⇌ S-Adenosyl-L-homocysteine + proton + Phospholipid methylene fatty acid  (cytosol)
   Genes: BC88_RS03730

Carbon fixation in photosynthetic organisms
1. Sedoheptulose 1,7-bisphosphate 1-phosphohydrolase (S17BPH)
   Water + Sedoheptulose 1,7-bisphosphate → hydrogenphosphate + Sedoheptulose 7-phosphate  (cytosol)
   Genes: BC88_RS13185

Selenoamino acid metabolism
1. Se-Adenosylselenohomocysteine Hydrolase (SEAHCYSHYD), EC 3.3.1.1
   Water + Se-Adenosylselenohomocysteine → Adenosine + Selenohomocysteine  (cytosol)
   Genes: WP_000891621.1 or BC88_RS03755
2. Selenophosphate Synthase (SELNPS), EC 2.7.9.3
   ATP + Water + Selenide → AMP + hydrogenphosphate + Selenophosphate  (cytosol)
   Genes: BC88_RS14820 or (WP_001307835.1 or WP_000371924.1)